One subsystem of 585528.15 (emmamglass/bacterialvaginosis_interactions), a genome-scale metabolic model of Gardnerella vaginalis ATCC 14018 = JCM 11026: 8 reactions and 7 genes.
The model file names no subsystems; reactions are grouped by the subsystem or pathway that their identifiers have in BiGG, VMH, KEGG or MetaCyc, so a group may be only a fragment of its pathway.
Identifiers like gvg:HMPREF0421_21010 are KEGG genes, often of other species, which seem to stand in for this genome's matching genes.

1. Thiamin Hydrolase, EC 3.5.99.2
   Toxopyrimidine + 4-Methyl-5--2-hydroxyethyl-thiazole -> H2O + Thiamin  (cytosol)
   Genes: gvg:HMPREF0421_21010

2. Thiamine Pyrophosphokinase, EC 2.7.6.2
   ATP + Thiamin <-> AMP + TPP + H+  (cytosol)
   Genes: gvg:HMPREF0421_21167

3. Thiamin Diphosphate Phosphohydrolase, EC 3.6.1.15
   TPP + H2O <-> Phosphate + H+ + Thiamine phosphate  (cytosol)
   Genes: psuu:Psuf_007680

4. Rxnqt-4191.D, EC 3.1.3.-, 3.1.3.100, 3.1.3.2
   Thiamine phosphate + H2O -> Thiamin + Phosphate + H+  (cytosol)
   Genes: psuu:Psuf_007680

5. glycine oxidase, EC 1.4.3.19
   Glycine -> Iminoglycine + 2 H+  (cytosol)
   Genes: gvg:HMPREF0421_20253

6. Hydroxymethylpyrimidine Kinase (Phosphorylating), EC 2.7.1.49
   ATP + Toxopyrimidine <-> ADP + H+ + 4-Amino-5-phosphomethyl-2-methylpyrimidine  (cytosol)
   Genes: gvg:HMPREF0421_20209

7. Hydroxymethylpyrimidine Phosphokinase, EC 2.7.4.7
   4-Amino-5-phosphomethyl-2-methylpyrimidine + ATP <-> 4-Amino-2-methyl-5-diphosphomethylpyrimidine + ADP  (cytosol)
   Genes: gvg:HMPREF0421_20209

8. Hydroxyethylthiazole Kinase, EC 2.7.1.50
   ATP + 4-Methyl-5--2-hydroxyethyl-thiazole <-> 4-Methyl-5--2-phosphoethyl-thiazole + ADP + H+  (cytosol)
   Genes: gvh:HMPREF9231_0090 or gvh:HMPREF9231_0999

Genes: psuu:Psuf_007680, gvg:HMPREF0421_21167, gvg:HMPREF0421_21010, gvg:HMPREF0421_20253, gvg:HMPREF0421_20209, gvh:HMPREF9231_0090, gvh:HMPREF9231_0999

Subsystem: Thiamine metabolism